model_WT_Acetone_iML1515 (anicetdji/metabolic-modelling), a genome-scale metabolic model of Escherichia coli str. K-12 substr. MG1655: subsystems with one or two reactions
The model file names no subsystems; reactions are grouped by the subsystem or pathway that their identifiers have in BiGG, VMH, KEGG or MetaCyc, so a group may be only a fragment of its pathway.

Benzoate degradation
1. 3-oxoadipyl-CoA thiolase (3OXCOAT), EC 2.3.1.16, 2.3.1.174
   CoA + 3-Oxoadipyl-CoA → Acetyl-CoA + Succinyl-CoA  (cytosol)
   Genes: paaJ [b1397]

Alternate Carbon
1. Aconitate isomerase (spontaneous) (ACONIs), EC 5.3.3.7
   Trans-Aconitate ⇌ Cis-Aconitate  (cytosol)
   Genes: none (spontaneous)
2. Trans-aconitate methyltransferase (ACONMT), EC 2.1.1.144
   Trans-Aconitate + S-Adenosyl-L-methionine → E-3-carboxy-2-pentenedioate 6-methyl ester + S-Adenosyl-L-homocysteine  (cytosol)
   Genes: tam [b1519]

Riboflavin metabolism
1. Acid phosphatase (FMN) (ACP1_FMN), EC 3.1.3.102, 3.1.3.2
   FMN + H2O → Phosphate + Riboflavin  (cytosol)
   Genes: yigB [b3812] or cof [b0446] or ybjI [b0844]

Glycine, serine and threonine metabolism
1. Betaine-aldehyde dehydrogenase (BETALDHx), EC 1.2.1.8
   Betaine aldehyde + H2O + NAD+ → Glycine betaine + 2 H+ + NADH  (cytosol)
   Genes: betB [b0312]

Alternate Carbon and Nitrogen source, Amines and Polyamines Metabolism
1. Betaine-aldehyde dehydrogenase (BETALDHy), EC 1.2.1.8
   Betaine aldehyde + H2O + NADP+ → Glycine betaine + 2 H+ + NADPH  (cytosol)
   Genes: betB [b0312]

ROS Detoxification
1. Catalase (CAT), EC 1.11.1.21, 1.11.1.6
   2 Hydrogen peroxide → 2 H2O + O2  (cytosol)
   Genes: katE [b1732] or katG [b3942]
2. Superoxide dismutase (SPODM), EC 1.15.1.1
   2 H+ + 2 Superoxide anion → Hydrogen peroxide + O2  (cytosol)
   Genes: sodA [b3908] or sodB [b1656]

Other Amino Acid Metabolism
1. Choline dehydrogenase (CHOLD), EC 1.1.1, 1.1.1.1
   Choline + NAD+ → Betaine aldehyde + H+ + NADH  (cytosol)
   Genes: betA [b0311]

Sulfite metabolism
1. Cyanide sulfurtransferase (CYANST), EC 2.8.1.1
   Hydrogen cyanide + Thiosulfate → H+ + Sulfite + Thiocyanate  (cytosol)
   Genes: glpE [b3425] or ygaP [b2668] or sseA [b2521]

Transport
1. DsbA protein reoxidation reaction (aerobic) (DSBAO1)
   Periplasmic protein disulfide isomerase I (reduced) [periplasm] + Ubiquinone-8 [cytosol] → Periplasmic protein disulfide isomerase I (oxidized) [periplasm] + Ubiquinol-8 [cytosol]
   Genes: dsbB [b1185] and dsbA [b3860]
2. DsbA protein reoxidation reaction (anaerobic) (DSBAO2)
   Periplasmic protein disulfide isomerase I (reduced) [periplasm] + Menaquinone 8 [cytosol] → Periplasmic protein disulfide isomerase I (oxidized) [periplasm] + Menaquinol 8 [cytosol]
   Genes: dsbB [b1185] and dsbA [b3860]

Iron uptake and metabolism
1. Flavodoxin reductase (NADPH) (FLDR2)
   2 Flavodoxin semi oxidized + NADPH → 2 Flavodoxin reduced + H+ + NADP+  (cytosol)
   Genes: (fpr [b3924] and fldB [b2895]) or (fpr [b3924] and fldA [b0684])

Glutathione metabolism
1. Glutathione peridoxase (GTHPi), EC 1.11.1.9
   2 Reduced glutathione + Hydrogen peroxide → Oxidized glutathione + 2 H2O  (cytosol)
   Genes: btuE [b1710]

Butanoate metabolism
1. HCO3 equilibration reaction (HCO3E), EC 4.2.1.1
   CO2 + H2O ⇌ H+ + Bicarbonate  (cytosol)
   Genes: can [b0126] or cynT [b0339]

Selenoamino acid metabolism
1. Selenophosphate synthase (SELNPS), EC 2.7.9.3
   ATP + H2O + Selenide → AMP + Phosphate + Selenophosphate  (cytosol)
   Genes: selD [b1764]

Cofactor and Prosthetic Group Metabolism
1. Hydrogen peroxide reductase (thioredoxin) (THIORDXi), EC 1.11.1.15, 1.11.1.16
   Hydrogen peroxide + Reduced thioredoxin → 2 H2O + Oxidized thioredoxin  (cytosol)
   Genes: (trxA [b3781] and bcp [b2480]) or btuE [b1710] or (trxC [b2582] and bcp [b2480])

Nucleotides and nucleic acids
1. Uricase (URIC), EC 1.7.3.3
   2 H2O + O2 + Urate → Allantoin + CO2 + Hydrogen peroxide  (cytosol)